Pathway: Degradation of aromatic compounds - Nocardioides sp. LMS-CY
KEGG pathway nocl01220
Organism: Nocardioides sp. LMS-CY (Prokaryotes > Bacteria > Actinomycetota > Nocardioides)
The steps and any description are KEGG's general ones. This genome's genes are matched to them by orthology.
Only part of this genome's gene assignments is listed here.
Class: Pathway map

Catechol ortho-cleavage, catechol => 3-oxoadipate (module M00568, partly present)
1) Catechol => cis,cis-Muconate. Catechol + Oxygen <=> cis,cis-Muconate (R00817, EC 1.13.11.1). Catalysed by catechol 1,2-dioxygenase: catA (KM427_18680).
2) cis,cis-Muconate => (S)-5-Oxo-2,5-dihydrofuran-2-acetate. Reaction R06989.
3) (S)-5-Oxo-2,5-dihydrofuran-2-acetate <=> 2-Oxo-2,3-dihydrofuran-5-acetate (R06990, EC 5.3.3.4). Catalysed by muconolactone D-isomerase: catC (KM427_18675).
4) 2-Oxo-2,3-dihydrofuran-5-acetate => 3-Oxoadipate. 2-Oxo-2,3-dihydrofuran-5-acetate + H2O <=> 3-Oxoadipate (R02991, EC 3.1.1.24). Catalysed by 3-oxoadipate enol-lactonase / 4-carboxymuconolactone decarboxylase: pcaC (KM427_00795), pcaC (KM427_02175).

Further reactions
4-Hydroxy-2-oxopentanoate => Pyruvate + Acetaldehyde. Acetaldehyde + Pyruvate <=> 4-Hydroxy-2-oxopentanoate (R00750, EC 4.1.3.39). Catalysed by 4-hydroxy 2-oxovalerate aldolase: dmpG (KM427_02055), dmpG (KM427_12500).
trans-Cinnamate => cis-3-(3-Carboxyethenyl)-3,5-cyclohexadiene-1,2-diol. trans-Cinnamate + Oxygen + NADH + H+ <=> cis-3-(3-Carboxyethenyl)-3,5-cyclohexadiene-1,2-diol + NAD+ (R06783, EC 1.14.12.19). Catalysed by 3-phenylpropionate/trans-cinnamate dioxygenase ferredoxin component: KM427_13810.
p-Tolualdehyde => Toluate. p-Tolualdehyde + NADP+ + H2O <=> Toluate + NADPH + H+ (R05289, EC 1.2.1.28). Catalysed by benzaldehyde dehydrogenase (NAD): KM427_13240.
2-Methylbenzaldehyde => o-Toluate. 2-Methylbenzaldehyde + NADP+ + H2O <=> o-Toluate + NADPH + H+ (R05663, EC 1.2.1.28). Catalysed by benzaldehyde dehydrogenase (NAD): KM427_13240.
3-Methylbenzaldehyde => m-Methylbenzoate. 3-Methylbenzaldehyde + NADP+ + H2O <=> m-Methylbenzoate + NADPH + H+ (R05664, EC 1.2.1.28). Catalysed by benzaldehyde dehydrogenase (NAD): KM427_13240.
2-Hydroxy-6-oxo-6-phenylhexa-2,4-dienoate => 2-Hydroxy-2,4-pentadienoate + Benzoate. 2-Hydroxy-6-oxo-6-phenylhexa-2,4-dienoate + H2O <=> Benzoate + 2-Hydroxy-2,4-pentadienoate (R02606, EC 3.7.1.8). Catalysed by 2,6-dioxo-6-phenylhexa-3-enoate hydrolase: KM427_01240.
2-Hydroxy-6-oxo-6-(4'-chlorophenyl)-hexa-2,4-dienoate => 2-Hydroxy-2,4-pentadienoate + 4-Chlorobenzoate. 2-Hydroxy-6-oxo-6-(4'-chlorophenyl)-hexa-2,4-dienoate + H2O <=> 4-Chlorobenzoate + 2-Hydroxy-2,4-pentadienoate (R05359, EC 3.7.1.8). Catalysed by 2,6-dioxo-6-phenylhexa-3-enoate hydrolase: KM427_01240.
Benzaldehyde => Benzoate. Benzaldehyde + NAD+ + H2O <=> Benzoate + NADH + H+ (R01419, EC 1.2.1.28). Catalysed by benzaldehyde dehydrogenase (NAD): KM427_13240.
4-Methylcatechol => 3-Methyl-cis,cis-hexadienedioate. 4-Methylcatechol + Oxygen <=> 3-Methyl-cis,cis-hexadienedioate (R05299, EC 1.13.11.1). Catalysed by catechol 1,2-dioxygenase: catA.
3,4-Dihydroxybenzoate => 3-Carboxy-cis,cis-muconate. 3,4-Dihydroxybenzoate + Oxygen <=> 3-Carboxy-cis,cis-muconate (R01631, EC 1.13.11.3). Catalysed by protocatechuate 3,4-dioxygenase, alpha subunit: pcaG (KM427_02165); protocatechuate 3,4-dioxygenase, beta subunit: pcaH (KM427_02160).
2-Carboxy-2,5-dihydro-5-oxofuran-2-acetate => 2-Oxo-2,3-dihydrofuran-5-acetate. 2-Carboxy-2,5-dihydro-5-oxofuran-2-acetate <=> 2-Oxo-2,3-dihydrofuran-5-acetate + CO2 (R03470, EC 4.1.1.44). Catalysed by 3-oxoadipate enol-lactonase / 4-carboxymuconolactone decarboxylase: pcaC.
3-Hydroxybenzaldehyde => 3-Hydroxybenzoate. 3-Hydroxybenzaldehyde + NAD+ + H2O <=> 3-Hydroxybenzoate + NADH + H+ (R07667, EC 1.2.1.28). Catalysed by benzaldehyde dehydrogenase (NAD): KM427_13240.
3-Hydroxy-5,9,17-trioxo-4,5:9,10-disecoandrosta-1(10),2-dien-4-oate => 3-[(3aS,4S,7aS)-7a-Methyl-1,5-dioxo-octahydro-1H-inden-4-yl]propanoate. 3-Hydroxy-5,9,17-trioxo-4,5:9,10-disecoandrosta-1(10),2-dien-4-oate + H2O <=> 3-[(3aS,4S,7aS)-7a-Methyl-1,5-dioxo-octahydro-1H-inden-4-yl]propanoate + (2Z,4Z)-2-Hydroxyhexa-2,4-dienoate (R09883, EC 3.7.1.17). Catalysed by 4,5:9,10-diseco-3-hydroxy-5,9,17-trioxoandrosta-1(10),2-diene-4-oate hydrolase: KM427_25145.
Phenylpropanoate => cis-3-(Carboxy-ethyl)-3,5-cyclo-hexadiene-1,2-diol. Phenylpropanoate + Oxygen + NADH + H+ <=> cis-3-(Carboxy-ethyl)-3,5-cyclo-hexadiene-1,2-diol + NAD+ (R06782, EC 1.14.12.19). Catalysed by 3-phenylpropionate/trans-cinnamate dioxygenase ferredoxin component: KM427_13810.
